One subsystem of SRR9274678.asm1 (Gibbons-Lab/2021_microbiome_course_data), a genome-scale metabolic model of an organism or community that the file does not name: 3 reactions and 5 genes.
The model file names no subsystems; reactions are grouped by the subsystem or pathway that their identifiers have in BiGG, VMH, KEGG or MetaCyc, so a group may be only a fragment of its pathway.

1. Aldehyde dehydrogenase (indole-3-acetaldehyde, NAD), EC 1.2.1.3
   H2O + Indole 3 acetaldehyde + NAD+ → 2 H+ + Indole 3 acetate + NADH  (cytosol)
   Genes: k141_67_186

2. ODH2E
   2 Oxoadipate + CoA + NAD+ → CO2 + Glutaryl-CoA mitochondria + NADH  (cytosol)

3. Tryptophan transaminase, EC 2.6.1.27
   2-Oxoglutarate + L-Tryptophan ⇌ L-Glutamate + Indolepyruvate  (cytosol)
   Genes: k141_50_1 or k141_61_17 or k141_67_167 or k141_79_45

Genes: k141_67_186, k141_50_1, k141_61_17, k141_67_167, k141_79_45

Subsystem: Tryptophan metabolism